Model Exported from COBRA Toolbox (CarolinSchulte/bacteroid-metabolism): Sink reactions
Organism: an organism or community that the file does not name
31 reactions.

Boundary reactions, extracellular_0, both ways: H2O; O2; Phosphate; CO2; L-Glutamate; Glycine; L-Alanine; L-Lysine; L-Aspartate; L-Arginine; L-Glutamine; L-Serine; L-Methionine; L-Tryptophan; L-Phenylalanine; L-Tyrosine; L-Cysteine; L-Leucine; L-Histidine; L-Proline; L-Malate; L-Valine; L-Threonine; L-Isoleucine; Sulfate; H+; L-Homoserine; GABA; N2; H2.

Boundary reactions, extracellular_0, leaves the system: NH3.